Geobacillus thermoglucosidasius genome-scale model (biosustain/p-thermo): rn00280
Organism: an organism or community that the file does not name
7 reactions and 5 genes.

1. R07618 (1630), EC 1.8.1.4
   Nadide + Enzyme N6-(dihydrolipoyl)lysine <=> Lipoamide-E + Reduced nicotinamide adenine dinucleotide + H+  (cytosol)
   Genes: Gthg02223 or Gthg00564 or Gthg02579

2. R07600 (1619), EC 1.2.4.4
   Lipoamide-E + 2-Methyl-1-hydroxypropyl-TPP <=> Enzyme N6-(S-[2-methylpropanoyl]dihydrolipoyl)lysine + Thiamin pyrophosphate  (cytosol)
   Genes: Gthg02578 or Gthg02577

3. R07599 (1618), EC 1.2.4.4
   Thiamin pyrophosphate + 3-Methyl-2-oxobutyric acid <=> 2-Methyl-1-hydroxypropyl-TPP + Carbon dioxide  (cytosol)
   Genes: Gthg02578 or Gthg02577

4. R07601 (1620), EC 1.2.4.4
   Thiamin pyrophosphate + 4-Methyl-2-oxopentanoate <=> 3-Methyl-1-hydroxybutyl-TPP + Carbon dioxide  (cytosol)
   Genes: Gthg02577 or Gthg02578

5. R07602 (1621), EC 1.2.4.4
   Lipoamide-E + 3-Methyl-1-hydroxybutyl-TPP <=> S-(3-Methylbutanoyl)-dihydrolipoamide-E + Thiamin pyrophosphate  (cytosol)
   Genes: Gthg02578 or Gthg02577

6. R07603 (1622), EC 1.2.4.4
   Thiamin pyrophosphate + (3S)-3-Methyl-2-oxopentanoate <=> 2-Methyl-1-hydroxybutyl-ThPP + Carbon dioxide  (cytosol)
   Genes: Gthg02578 or Gthg02577

7. R07604 (1623), EC 1.2.4.4
   2-Methyl-1-hydroxybutyl-ThPP + Lipoamide-E <=> S-(2-Methylbutanoyl)-dihydrolipoamide-E + Thiamin pyrophosphate  (cytosol)
   Genes: Gthg02578 or Gthg02577

Genes: Gthg02578, Gthg02577, Gthg02223, Gthg00564, Gthg02579